EMBL GEMs Clostridium saccharolyticum WM1: Fatty acid activation
Organism: Clostridium saccharolyticum WM1
3 reactions and 1 gene.
The model file names no subsystems; reactions are grouped by the subsystem or pathway that their identifiers have in BiGG, VMH, KEGG or MetaCyc, so a group may be only a fragment of its pathway.

- ATP + CoA + Hexadecanoate (n-C16:0) → AMP + Palmitoyl-CoA (n-C16:0CoA) + Diphosphate in the cytosol. Fatty acid  CoA ligase  hexadecanoate (EC 6.2.1.3), encoded by WP_081443041.1.
- ATP + CoA + Hexadecenoate (n-C16:1) → AMP + Hexadecenoyl-CoA (n-C16:1CoA) + Diphosphate in the cytosol. Fatty acid  CoA ligase  hexadecenoate, encoded by WP_081443041.1.
- ATP + CoA + Octadecenoate (n-C18:1) → AMP + Octadecenoyl-CoA (n-C18:1CoA) + Diphosphate in the cytosol. Fatty acid  CoA ligase  octadecenoate, encoded by WP_081443041.1.